One subsystem of Bacteroides sp. 4_3_47FAA (cgj-tang/MAMBO_MCMC_run), a genome-scale metabolic model of Bacteroides sp.: 4 reactions and 3 genes.
The model file names no subsystems; reactions are grouped by the subsystem or pathway that their identifiers have in BiGG, VMH, KEGG or MetaCyc, so a group may be only a fragment of its pathway.

- ATP + Ammonium + Undecaprenyl-diphospho-N-acetylmuramoyl-(N-acetylglucosamine)-L-alanyl-D-glutamyl-L-lysyl-D-alanyl-D-alanine → ADP + H+ + phosphate + Undecaprenyl-diphospho-N-acetylmuramoyl-(N-acetylglucosamine)-L-alanyl-D-glutaminyl-L-lysyl-D-alanyl-D-alanine in the cytosol. glutamine synthetase (uaaAgld) (EC 6.3.1.2), encoded by 0000000.0.peg.1087.
- UDP-N-acetylmuramoyl-L-alanyl-gamma-D-glutamyl-L-lysyl-D-alanyl-D-alanine + Undecaprenyl phosphate → Undecaprenyl-diphospho-N-acetylmuramoyl-L-alanyl-gamma-D-glutamyl-L-lysyl-D-alanyl-D-alanine + UMP in the cytosol. phospho-N-acetylmuramoyl-pentapeptide-transferase (gamma-glutamate) (EC 2.7.8.13), encoded by 0000000.0.peg.37.
- Undecaprenyl-diphospho-N-acetylmuramoyl-L-alanyl-gamma-D-glutamyl-L-lysyl-D-alanyl-D-alanine + UDP-N-acetyl-alpha-D-glucosamine(2-) → H+ + Undecaprenyl-diphospho-N-acetylmuramoyl-(N-acetylglucosamine)-L-alanyl-gamma-D-glutamyl-L-lysyl-D-alanyl-D-alanine + UDP in the cytosol. UDP-N-acetylglucosamine-N-acetylmuramyl-(pentapeptide)pyrophosphoryl-undecaprenol N-acetylglucosamine transferase (EC 2.4.1.227), encoded by 0000000.0.peg.40.
- ATP + Ammonium + Undecaprenyl-diphospho-N-acetylmuramoyl-(N-acetylglucosamine)-L-alanyl-gamma-D-glutamyl-L-lysyl-D-alanyl-D-alanine → ADP + H+ + phosphate + Undecaprenyl-diphospho-N-acetylmuramoyl-(N-acetylglucosamine)-L-alanyl-D-isoglutaminyl-L-lysyl-D-alanyl-D-alanine in the cytosol. glutamine synthetase (uaaGgla) (EC 6.3.1.2), encoded by 0000000.0.peg.1087.

Subsystem: Peptidoglycan Metabolism